EMBL GEMs Clostridium botulinum A str Hall: Methionine Metabolism
Organism: Clostridium botulinum A str Hall
18 reactions and 16 genes.
The model file names no subsystems; reactions are grouped by the subsystem or pathway that their identifiers have in BiGG, VMH, KEGG or MetaCyc, so a group may be only a fragment of its pathway.

- Acetyl-CoA + L-Homoserine <-> Coenzyme A + O Acetyl L homoserine in the cytosol. Homoserine O trans acetylase (EC 2.3.1.31), encoded by YP_001387673.1.
- Hydrogen sulfide + O Acetyl L homoserine -> Acetate + H+ + L-Homocysteine in the cytosol. O acetylhomoserine  thiol  lyase (EC 2.5.1.49), encoded by YP_001387675.1.
- L-Homocysteine + L-Serine -> L-Cystathionine + H2O in the cytosol. Cystathionine beta synthase (EC 4.2.1.22), encoded by YP_001386659.1.
- L-Cystathionine + H2O -> 2-Oxobutanoate + L-Cysteine + Ammonium in the cytosol. Cystathionine g lyase (EC 4.4.1.1), encoded by YP_001386661.1.
- L-Cystathionine + H2O -> L-Homocysteine + Ammonium + Pyruvate in the cytosol. Cystathionine b-lyase (EC 4.4.1.8), encoded by YP_001387302.1.
- 5-Methyltetrahydrofolate + L-Homocysteine -> H+ + L-Methionine + 5,6,7,8-Tetrahydrofolate in the cytosol. Methionine synthase (EC 2.1.1.13), encoded by YP_001387507.1 or YP_001387508.1.
- ATP + H2O + L-Methionine -> S-Adenosyl-L-methionine + Phosphate + Diphosphate in the cytosol. Methionine adenosyltransferase (EC 2.5.1.6), encoded by YP_001386125.1.
- S-Adenosyl-L-methionine + Cytosine <-> S-Adenosyl-L-homocysteine + H+ + 5-Methylcytosine in the cytosol. Cytosine 5 methyltransferase (EC 2.1.1.37), encoded by YP_001386815.1.
- S-Adenosyl-L-homocysteine + H2O -> Adenine + S-Ribosyl-L-homocysteine in the cytosol. S-adenosylhomocysteine nucleosidase (EC 3.2.2.9), encoded by YP_001387372.1.
- S-Ribosyl-L-homocysteine -> 4,5-dihydroxy-2,3-pentanedione + L-Homocysteine in the cytosol. S-ribosylhomocysteine cleavage enzyme (EC 4.4.1.21), encoded by YP_001386660.1.
- 4,5-dihydroxy-2,3-pentanedione -> (2R,4S)-2-methyl-2,4-dihydroxydihydrofuran-3-one in the cytosol. 4,5-dihydroxy-2,3-pentanedione cyclization (spontaneous), spontaneous (no gene).
- H2O + (2R,4S)-2-methyl-2,4-dihydroxydihydrofuran-3-one -> (2R,4S)-2-methyl-2,3,3,4-tetrahydroxytetrahydrofuran in the cytosol. (2R,4S)-2-methyl-2,3,3,4-tetrahydroxytetrahydrofuran synthesis (spontaneous), spontaneous (no gene).
- H2O + L-Methionine -> 2-Oxobutanoate + Ammonium + Methanethiol in the cytosol. Methionine g lyase (EC 4.4.1.11), encoded by YP_001385988.1.
- Hydrogen peroxide + L-Methionine -> H2O + L-Methionine Sulfoxide in the cytosol. Methionine oxidation (spontaneous), spontaneous (no gene).
- L-Methionine Sulfoxide + Reduced thioredoxin -> H2O + L-Methionine + Oxidized thioredoxin in the cytosol. L-methionine-S-oxide reductase (EC 1.8.4.14), encoded by YP_001387292.1 or YP_001387723.1 or YP_001388047.1 or (YP_001387165.1 and YP_001387292.1) or (YP_001387165.1 and YP_001387723.1).
- Hydrogen peroxide + L-Methionine -> H2O + L-methionine-R-sulfoxide in the cytosol. Methionine oxidation 2 (spontaneous), spontaneous (no gene).
- L-methionine-R-sulfoxide + Reduced thioredoxin -> H2O + L-Methionine + Oxidized thioredoxin in the cytosol. L-methionine-R-sulfoxide reductase (EC 1.8.4.14), encoded by YP_001388047.1.
- L-Homoserine + Succinyl-CoA -> Coenzyme A + O-Succinyl-L-homoserine in the cytosol. Homoserine O-succinyltransferase (EC 2.3.1.46), encoded by YP_001387673.1.